A KEGG organism pathway
Organism: Amycolatopsis mediterranei RB (Prokaryotes > Bacteria > Actinomycetota > Amycolatopsis)
Derived from the reference map by orthology, which does not show that the pathway is active here.

## Reactions
- UDP-glucose => UDP-glucuronate. UDP-glucose + H2O + 2 NAD+ <=> UDP-glucuronate + 2 NADH + 2 H+ (R00286, EC 1.1.1.22). Catalysed by UDPglucose 6-dehydrogenase: ugd (B737_4218), ugd (B737_0103).
- L-Gulonate <=> L-Gulono-1,4-lactone. L-Gulono-1,4-lactone + H2O <=> L-Gulonate (R02933, EC 3.1.1.17). Catalysed by gluconolactonase: B737_1790, B737_3865.
- L-Ribulose 5-phosphate <=> D-Xylulose 5-phosphate (R05850, EC 5.1.3.4). Catalysed by L-ribulose-5-phosphate 4-epimerase: araD (B737_4349).
- L-Galactose => L-Galactono-1,4-lactone. L-Galactose + NAD+ <=> L-Galactono-1,4-lactone + NADH + H+ (R07675, EC 1.1.1.122). Catalysed by D-threo-aldose 1-dehydrogenase: B737_3059, B737_1828.
- D-Glucuronolactone <=> D-Glucarate. D-Glucuronolactone + NAD+ + 2 H2O <=> D-Glucarate + NADH + H+ (R02957, EC 1.2.1.3). Catalysed by aldehyde dehydrogenase (NAD+): B737_7025, B737_3788, B737_0879, B737_7101, B737_1393.
- D-Glucarate <=> 5-Dehydro-4-deoxy-D-glucarate. D-Glucarate <=> 5-Dehydro-4-deoxy-D-glucarate + H2O (R02752, EC 4.2.1.40). Catalysed by glucarate dehydratase: gudD (B737_5889).
- 5-Dehydro-4-deoxy-D-glucarate <=> 2,5-Dioxopentanoate. 5-Dehydro-4-deoxy-D-glucarate <=> 2,5-Dioxopentanoate + H2O + CO2 (R02279, EC 4.2.1.41). Catalysed by 5-dehydro-4-deoxyglucarate dehydratase: B737_5890.
- 2,5-Dioxopentanoate <=> 2-Oxoglutarate. 2,5-Dioxopentanoate + NADP+ + H2O <=> 2-Oxoglutarate + NADPH + H+ (R00264, EC 1.2.1.3). Catalysed by aldehyde dehydrogenase (NAD+): B737_7025, B737_3788, B737_0879, B737_7101, B737_1393.
- D-Glucarate <=> 2-Dehydro-3-deoxy-D-glucarate. D-Glucarate <=> 2-Dehydro-3-deoxy-D-glucarate + H2O (R08056, EC 4.2.1.40). Catalysed by glucarate dehydratase: gudD.
- D-Galacturonate => D-Galactaro-1,5-lactone. D-Galacturonate + NAD+ <=> D-Galactaro-1,5-lactone + NADH + H+ (R10841, EC 1.1.1.203). Catalysed by uronate dehydrogenase: B737_6111, B737_5893.
- 2-Dehydro-3-deoxy-D-xylonate <=> 2,5-Dioxopentanoate. 2-Dehydro-3-deoxy-D-xylonate <=> 2,5-Dioxopentanoate + H2O (R09186, EC 4.2.1.141). Catalysed by 2-dehydro-3-deoxy-D-arabinonate dehydratase: B737_6104.

Name of this pathway: Ascorbate and aldarate metabolism - Amycolatopsis mediterranei RB
KEGG pathway amz00053
Class: Metabolism > Carbohydrate metabolism
